Galactose metabolism in an organism or community that the file does not name
Subsystem of BF_LR_Cellulose (itsamit/BovineGut), a genome-scale metabolic model of an organism or community that the file does not name. It holds 29 reactions and 31 genes.
The model file names no subsystems; reactions are grouped by the subsystem or pathway that their identifiers have in BiGG, VMH, KEGG or MetaCyc, so a group may be only a fragment of its pathway.

reaction | equation | compartment | EC | gene rule | PMID
rxn00890_c0bf: 3 O alpha D Galactosyl 1D myo inositol galactohydrolase | Galactinol + H2O ⇌ L-Inositol + Galactose | c0bf | 3.2.1.22 | fig|6666666.1032887.peg.1023 | -
rxn00977_c0bf: Epimelibiose galactohydrolase | Epimelibiose + H2O ⇌ Galactose + D-Mannose | c0bf | 3.2.1.22 | fig|6666666.1032887.peg.1023 | -
rxn00817_c0bf: melibiose galactohydrolase | Melibiose + H2O ⇌ D-Glucose + Galactose | c0bf | 3.2.1.22 | fig|6666666.1032887.peg.2971 or fig|6666666.1032887.peg.1999 or fig|6666666.1032887.peg.1991 or fig|6666666.1032887.peg.1533 or fig|6666666.1032887.peg.3028 or fig|6666666.1032887.peg.1023 | -
rxn00819_c0bf: Galactosylglycerol galactohydrolase | Galactosylglycerol + H2O ⇌ Glycerol + Galactose | c0bf | 3.2.1.22 | fig|6666666.1032887.peg.1023 | -
rxn00808_c0bf: ATP:D-galactose 1-phosphotransferase | ATP + Galactose ⇌ ADP + H+ + D-Galactose 1-phosphate | c0bf | 2.7.1.6 | fig|6666666.1032887.peg.824 | -
rxn00355_c0bf: UTP alpha D galactose 1 phosphate uridylyltransferase | D-Galactose 1-phosphate + UTP ⇌ PPi + UDP-galactose | c0bf | 2.7.7.10 | fig|6666666.1032887.peg.823 | -
rxn00214_c0bf: UDPglucose 4-epimerase | UDP-glucose ⇌ UDP-galactose | c0bf | 5.1.3.2 | fig|6666666.1032887.peg.1353 or fig|6666666.1032887.peg.3285 or fig|6666666.1032887.peg.2795 or fig|6666666.1032887.peg.1852 or fig|6666666.1032887.peg.1370 | -
rxn00358_c0bf: UDP-D-galactopyranose furanomutase | UDP-galactose ⇌ UDP-D-galacto-1,4-furanose | c0bf | 5.4.99.9 | fig|6666666.1032887.peg.2799 | -
rxn02093_c0bf: Melibiitol galactohydrolase | Melibiitol + H2O ⇌ Sorbitol + Galactose | c0bf | 3.2.1.22 | fig|6666666.1032887.peg.1023 | -
rxn02318_c0bf: D-Galactose 6-phosphate ketol-isomerase | 6-Phospho-D-galactose ⇌ D-Tagatose 6-phosphate | c0bf | 5.3.1.26 | fig|6666666.1032887.peg.897 | -
rxn02314_c0bf: ATP:D-tagatose-6-phosphate 1-phosphotransferase | D-Tagatose 6-phosphate + ATP ⇌ D-Tagatose 1,6-biphosphate + ADP + H+ | c0bf | 2.7.1.11, 2.7.1.144, 2.7.1.56 | (unknown gene and (fig|6666666.1032887.peg.599)) or fig|6666666.1032887.peg.3004 or fig|6666666.1032887.peg.1574 or fig|6666666.1032887.peg.3911 or fig|6666666.1032887.peg.824 | -
rxn03856_c0bf: Galactitol-1-phosphate:NAD oxidoreductase | NAD + Galactitol 1-phosphate ⇌ NADH + H+ + D-Tagatose 6-phosphate | c0bf | 1.1.1.-, 1.1.1.251 | fig|6666666.1032887.peg.1817 or fig|6666666.1032887.peg.1817 | -
rxn02596_c0bf: a-galactosidase (stachyose) | Stachyose + H2O → Galactose + Melitose | c0bf | 3.2.1.22 | fig|6666666.1032887.peg.1999 or fig|6666666.1032887.peg.2971 or fig|6666666.1032887.peg.3028 or fig|6666666.1032887.peg.1533 or fig|6666666.1032887.peg.1991 or fig|6666666.1032887.peg.1023 | -
rxn00818_c0bf: Raffinose galactohydrolase | Melitose + H2O → Sucrose + Galactose | c0bf | 3.2.1.22 | fig|6666666.1032887.peg.1533 or fig|6666666.1032887.peg.3028 or fig|6666666.1032887.peg.1991 or fig|6666666.1032887.peg.1999 or fig|6666666.1032887.peg.2971 or fig|6666666.1032887.peg.1023 | -
rxn00575_c0bf: sucrose glucohydrolase | H2O + Sucrose → D-Glucose + D-Fructose | c0bf | 3.2.1.10, 3.2.1.20, 3.2.1.48 | fig|6666666.1032887.peg.2887 | -
rxn03838_c0bf: rxn03838 | Manninotriose + H2O → Galactose + Melibiose | c0bf | 3.2.1.22 | fig|6666666.1032887.peg.1533 or fig|6666666.1032887.peg.3028 or fig|6666666.1032887.peg.1991 or fig|6666666.1032887.peg.1999 or fig|6666666.1032887.peg.2971 or fig|6666666.1032887.peg.1023 | -
rxn02316_c0lr: UTP:D-Tagatose 6-phosphate 1-phosphotransferase | UTP + D-Tagatose 6-phosphate ⇌ D-Tagatose 1,6-biphosphate + UDP + H+ | c0lr | 2.7.1.11 | fig|6666666.1104740.peg.1724 or fig|6666666.1104740.peg.1838 | -
rxn02315_c0lr: CTP:D-Tagatose 6-phosphate 1-phosphotransferase | CTP + D-Tagatose 6-phosphate ⇌ H+ + CDP + D-Tagatose 1,6-biphosphate | c0lr | 2.7.1.11 | fig|6666666.1104740.peg.1838 or fig|6666666.1104740.peg.1724 | -
rxn02314_c0lr: ATP:D-tagatose-6-phosphate 1-phosphotransferase | ATP + D-Tagatose 6-phosphate ⇌ ADP + H+ + D-Tagatose 1,6-biphosphate | c0lr | 2.7.1.11, 2.7.1.144, 2.7.1.56 | (unknown gene and (fig|6666666.1104740.peg.1695)) or fig|6666666.1104740.peg.810 or fig|6666666.1104740.peg.1838 or fig|6666666.1104740.peg.1724 or fig|6666666.1104740.peg.1929 | -
rxn02317_c0lr: ITP:D-Tagatose 6-phosphate 1-phosphotransferase | ITP + D-Tagatose 6-phosphate ⇌ H+ + IDP + D-Tagatose 1,6-biphosphate | c0lr | 2.7.1.11 | fig|6666666.1104740.peg.1724 or fig|6666666.1104740.peg.1838 | -
rxn00214_c0lr: UDPglucose 4-epimerase | UDP-glucose ⇌ UDP-galactose | c0lr | 5.1.3.2 | fig|6666666.1104740.peg.4 | -
rxn00358_c0lr: UDP-D-galactopyranose furanomutase | UDP-galactose ⇌ UDP-D-galacto-1,4-furanose | c0lr | 5.4.99.9 | fig|6666666.1104740.peg.1376 | -
rxn00355_c0lr: UTP alpha D galactose 1 phosphate uridylyltransferase | D-Galactose 1-phosphate + UTP ⇌ PPi + UDP-galactose | c0lr | 2.7.7.10 | fig|6666666.1104740.peg.1930 | -
rxn02596_c0lr: a-galactosidase (stachyose) | Stachyose + H2O → Galactose + Melitose | c0lr | 3.2.1.22 | fig|6666666.1104740.peg.786 | -
rxn00817_c0lr: melibiose galactohydrolase | Melibiose + H2O ⇌ D-Glucose + Galactose | c0lr | 3.2.1.22 | fig|6666666.1104740.peg.786 | -
rxn00808_c0lr: ATP:D-galactose 1-phosphotransferase | ATP + Galactose ⇌ ADP + H+ + D-Galactose 1-phosphate | c0lr | 2.7.1.6 | fig|6666666.1104740.peg.1929 | -
rxn00818_c0lr: Raffinose galactohydrolase | Melitose + H2O → Sucrose + Galactose | c0lr | 3.2.1.22 | fig|6666666.1104740.peg.786 | -
rxn00575_c0lr: sucrose glucohydrolase | H2O + Sucrose → D-Glucose + D-Fructose | c0lr | 3.2.1.10, 3.2.1.20, 3.2.1.48 | fig|6666666.1104740.peg.168 | -
rxn03838_c0lr: rxn03838 | Manninotriose + H2O → Galactose + Melibiose | c0lr | 3.2.1.22 | fig|6666666.1104740.peg.786 | -